2702.147 (emmamglass/bacterialvaginosis_interactions): genome-scale metabolic model of Gardnerella vaginalis
File 2702.147.sbml in the GitHub repository emmamglass/bacterialvaginosis_interactions.

The model has 731 reactions, 772 metabolites and 357 genes. Metabolites by compartment: cytosol 675, extracellular 97.
The model file names no subsystems; reactions are grouped by the subsystem or pathway that their identifiers have in BiGG, VMH, KEGG or MetaCyc, so a group may be only a fragment of its pathway.

Subsystems (reactions, genes):
- Exchange and demand reactions: 98, 0
- Reactions with no subsystem: 89, 38
- Transport: 62, 0
- Purine metabolism: 61, 52
- Fatty acid biosynthesis: 33, 5
- Pyrimidine metabolism: 31, 33
- Glycolysis / Gluconeogenesis: 17, 21
- Cysteine and methionine metabolism: 15, 14
- Arginine and proline metabolism: 14, 11
- One carbon pool by folate: 14, 9
- Phenylalanine, tyrosine and tryptophan biosynthesis: 14, 13
- Pentose phosphate pathway: 13, 16
- Glycine, serine and threonine metabolism: 12, 12
- Amino sugar and nucleotide sugar metabolism: 12, 10
- Nicotinate and nicotinamide metabolism: 12, 11
- Alanine, aspartate and glutamate metabolism: 11, 15
- Pantothenate and CoA biosynthesis: 11, 6
- Porphyrin and chlorophyll metabolism: 10, 11
- Terpenoid backbone biosynthesis: 9, 6
- Starch and sucrose metabolism: 9, 12
- Peptidoglycan biosynthesis: 8, 7
- Phenylalanine metabolism: 7, 9
- Thiamine metabolism: 7, 5
- Sphingolipid metabolism: 6, 4
- Glycerophospholipid metabolism: 6, 5
- Fructose and mannose metabolism: 5, 5
- Glycerolipid metabolism: 5, 7
- Drug metabolism - other enzymes: 5, 4
- Propanoate metabolism: 4, 4
- Lysine biosynthesis: 4, 7
- Galactose metabolism: 4, 7
- Pyruvate metabolism: 4, 4
- Selenocompound metabolism: 4, 11
- Valine, leucine and isoleucine degradation: 4, 3
- Riboflavin metabolism: 4, 3
- Tyrosine metabolism: 4, 4
- Folate biosynthesis: 4, 3
- Aminobenzoate degradation: 3, 3
- Streptomycin biosynthesis: 3, 3
- D-Glutamine and D-glutamate metabolism: 3, 3
- Carbon fixation in photosynthetic organisms: 3, 4
- Methane metabolism: 3, 3
- Valine, leucine and isoleucine biosynthesis: 3, 3
- Citrate cycle (TCA cycle): 3, 4
- Chloroalkane and chloroalkene degradation: 3, 2
- Taurine and hypotaurine metabolism: 3, 2
- Vitamin B6 metabolism: 3, 2
- Tryptophan metabolism: 2, 3
- Glyoxylate and dicarboxylate metabolism: 2, 3
- Biotin metabolism: 2, 2
- D-Alanine metabolism: 2, 4
- Aminoacyl-tRNA biosynthesis: 2, 4
- Cyanoamino acid metabolism: 2, 1
- Nitrogen metabolism: 2, 4
- Ubiquinone and other terpenoid-quinone biosynthesis: 2, 3
- Butanoate metabolism: 2, 2
- Glutathione metabolism: 2, 1
- Fatty Acid Degradation: 2, 2
- molybdenum cofactor biosynthesis: 2, 3
- Inositol phosphate metabolism: 2, 1
- Naphthalene degradation: 2, 1
- Pentose and glucuronate interconversions: 2, 2
- archaetidylserine and archaetidylethanolamine biosynthesis: 2, 0
- Carotenoid biosynthesis: 2, 0
- hypotaurine degradation: 2, 0
- pyoverdine I biosynthesis: 2, 0
- Styrene degradation: 1, 2
- glycerol degradation V: 1, 1
- lactose degradation II: 1, 2
- Benzoate degradation: 1, 1
- Phenylpropanoid biosynthesis: 1, 1
- Ascorbate and aldarate metabolism: 1, 4
- Chlorocyclohexane and chlorobenzene degradation: 1, 1
- Histidine metabolism: 1, 1
- Fatty acid elongation: 1, 1
- superpathway of seleno-compound metabolism: 1, 2
- Sulfur metabolism: 1, 1
- Biosynthesis of ansamycins: 1, 2
- Butirosin and neomycin biosynthesis: 1, 1
- Limonene and pinene degradation: 1, 1
- Caprolactam degradation: 1, 1
- N-Glycan biosynthesis: 1, 1
- cyanate degradation: 1, 1
- Steroid hormone biosynthesis: 1, 1
- enterobacterial common antigen biosynthesis: 1, 1
- Synthesis and degradation of ketone bodies: 1, 1
- indole-3-acetate degradation: 1, 0
- cellulose degradation I (cellulosome): 1, 0
- superpathway of ergosterol biosynthesis I: 1, 0
- L-methionine biosynthesis IV (archaea): 1, 0
- L-proline biosynthesis II (from arginine): 1, 0
- poly(ribitol phosphate) wall teichoic acid biosynthesis I (B. subtilis): 1, 0
- beta-Alanine metabolism: 1, 0
- superpathway of phospholipid biosynthesis I (bacteria): 1, 0
- iron reduction and absorption: 1, 0
- hydrogen production I: 1, 0
- nitrogen fixation I (ferredoxin): 1, 0

Biomass reaction Biomass Reaction: 0.4 Protein biosynthesis + 0.15 RNA transcription + 0.05 DNA replication + 0.05 Lipid + 0.2 Cell Wall polymer + 0.2 Cofactor Pool + 20 H2O + 20 ATP => Biomass + 20 ADP + 20 Phosphate